# Cardiolipin Biosynthesis CL(i-12:0/i-24:0/i-15:0/a-21:0) (SMP0054780, PW055688)

Organism: Homo sapiens
Category: Disease

## Description
Cardiolipin (CL) is an important component of the inner mitochondrial membrane where it constitutes about 20% of the total lipid composition. It is essential for the optimal function of numerous enzymes that are involved in mitochondrial energy metabolism. (Wikipedia) Cardiolipin biosynthesis occurs mainly in the mitochondria, but there also exists an alternative synthesis route for CDP-diacylglycerol that takes place in the endoplasmic reticulum. This second route may supplement this pathway. All membrane-localized enzymes are coloured dark green in the image. First, dihydroxyacetone phosphate (or glycerone phosphate) from glycolysis is used by the cytosolic enzyme glycerol-3-phosphate dehydrogenase [NAD(+)] to synthesize sn-glycerol 3-phosphate. Second, the mitochondrial outer membrane enzyme glycerol-3-phosphate acyltransferase esterifies an acyl-group to the sn-1 position of sn-glycerol 3-phosphate to form 1-acyl-sn-glycerol 3-phosphate (lysophosphatidic acid or LPA). Third, the enzyme 1-acyl-sn-glycerol-3-phosphate acyltransferase converts LPA into phosphatidic acid (PA or 1,2-diacyl-sn-glycerol 3-phosphate) by esterifying an acyl-group to the sn-2 position of the glycerol backbone. PA is then transferred to the inner mitochondrial membrane to continue cardiolipin synthesis. Fourth, magnesium-dependent phosphatidate cytidylyltransferase catalyzes the conversion of PA into CDP-diacylglycerol. Fifth, CDP-diacylglycerol--glycerol-3-phosphate 3-phosphatidyltransferase synthesizes phosphatidylglycerophosphate (PGP). Sixth, phosphatidylglycerophosphatase and protein-tyrosine phosphatase dephosphorylates PGP to form phosphatidylglycerol (PG). Last, cardiolipin synthase catalyzes the synthesis of cardiolipin by transferring a phosphatidyl group from a second CDP-diacylglycerol to PG. It requires a divalent metal cation cofactor. Newly synthesized cardiolipins undergo remodeling, a process carried out by the enzyme tafazzin. A mutated tafazzin gene disrupts this post-synthetic remodeling and causes Barth syndrome (BTHS), an X-linked human disease (PMID: 16973164). BTHS patients seem to lack acyl specificity and consequently, many potential cardiolipin species can exist (PMID: 16226238).

## Reactions
1. NADH + Dihydroxyacetone phosphate + Hydrogen Ion => NAD + Glycerol 3-phosphate; catalysed by Glycerol-3-phosphate dehydrogenase [NAD(+)], cytoplasmic (GPD1)
2. Isododecanoyl-CoA + Glycerol 3-phosphate => Coenzyme A + LPA(i-12:0/0:0); catalysed by Glycerol-3-phosphate acyltransferase 1, mitochondrial (GPAM)
3. LPA(i-12:0/0:0) + Isotetracosanoyl-CoA => Coenzyme A + PA(i-12:0/i-24:0); catalysed by 1-acyl-sn-glycerol-3-phosphate acyltransferase epsilon (AGPAT5)
4. PA(i-12:0/i-24:0) + Cytidine triphosphate => CDP-DG(i-12:0/i-24:0) + Pyrophosphate; catalysed by Phosphatidate cytidylyltransferase 2 (CDS2); EC 2.7.7.41
5. CDP-DG(i-12:0/i-24:0) + Glycerol 3-phosphate => Cytidine monophosphate + PGP(i-12:0/i-24:0); catalysed by CDP-diacylglycerol--glycerol-3-phosphate 3-phosphatidyltransferase, mitochondrial (PGS1); EC 2.7.8.5
6. Water + PGP(i-12:0/i-24:0) => PG(i-12:0/i-24:0) + Phosphate; catalysed by Phosphatidylglycerophosphatase and protein-tyrosine phosphatase 1 (PTPMT1)
7. PG(i-12:0/i-24:0) + CDP-DG(i-15:0/a-21:0) => Cytidine monophosphate + CL(i-12:0/i-24:0/i-15:0/a-21:0); catalysed by Cardiolipin synthase (CRLS1)

## Linked pathways
Glycolysis via Dihydroxyacetone phosphate

## Proteins
Phosphatidate cytidylyltransferase 2 (CDS2, O95674); Cardiolipin synthase (CRLS1, Q9UJA2); CDP-diacylglycerol--glycerol-3-phosphate 3-phosphatidyltransferase, mitochondrial (PGS1, Q32NB8); Glycerol-3-phosphate acyltransferase 1, mitochondrial (GPAM, Q9HCL2); Glycerol-3-phosphate dehydrogenase [NAD(+)], cytoplasmic (GPD1, P21695); Phosphatidylglycerophosphatase and protein-tyrosine phosphatase 1 (PTPMT1, Q8WUK0); 1-acyl-sn-glycerol-3-phosphate acyltransferase epsilon (AGPAT5, Q9NUQ2)

## Metabolites
CDP-DG(i-12:0/i-24:0); CDP-DG(i-15:0/a-21:0); CL(i-12:0/i-24:0/i-15:0/a-21:0); Coenzyme A; Cytidine monophosphate; Cytidine triphosphate; Dihydroxyacetone phosphate; Glycerol 3-phosphate; Hydrogen Ion; Isododecanoyl-CoA; Isotetracosanoyl-CoA; LPA(i-12:0/0:0); NAD; NADH; PA(i-12:0/i-24:0); PG(i-12:0/i-24:0); PGP(i-12:0/i-24:0); Phosphate; Pyrophosphate; Water

## References
PMID 16678169, PMID 21173190, PMID 22409430, PMID 18238778, PMID 16460752, PMID 24549054, PMID 7772607, PMID 14702039, PMID 17974005